One subsystem of iJO1366_Shen2013 (zakandrewking/hindsight), a genome-scale metabolic model of Escherichia coli str. K-12 substr. MG1655: 38 reactions and 29 genes.

- H2O + D-Alanyl-D-alanine → 2 D-Alanine in the cytosol. D-alanine-D-alanine dipeptidase (EC 3.4.13.22), encoded by ddpX.
- H2O + Two disacharide linked murein units, tripeptide crosslinked tetrapeptide (A2pm->D-ala) (middle of chain) → Two linked disacharide tetrapeptide and tripeptide murein units (uncrosslinked, middle of chain) in the periplasm. Murein D,D-endopeptidase (murein3px4p) (periplasm), encoded by dacB or mepA or pbpG.
- Two linked disacharide tetrapeptide and tripeptide murein units (uncrosslinked, middle of chain) → N-Acetyl-D-glucosamine(anhydrous)N-Acetylmuramyl-tripeptide + N-Acetyl-D-glucosamine(anhydrous)N-Acetylmuramyl-tetrapeptide in the periplasm. Murein lytic transglycosylase (murein4p3p) (periplasm), encoded by emtA or mltF or mltC or slt or mltA or mltB.
- H2O + N-Acetyl-D-glucosamine(anhydrous)N-Acetylmuramyl-tripeptide → L-alanine-D-glutamate-meso-2,6-diaminoheptanedioate + N-Acetyl-D-glucosamine(anhydrous)N-Acetylmuramic acid in the periplasm. N-Acetyl-D-glucosamine(anhydrous)N-Acetylmuramyl-tripeptide amidase (periplasm), encoded by amiA or amiC or amiB.
- H2O [cytosol] + ATP [cytosol] + L-alanine-D-glutamate-meso-2,6-diaminoheptanedioate [periplasm] → ADP [cytosol] + H+ [cytosol] + L-alanine-D-glutamate-meso-2,6-diaminoheptanedioate [cytosol] + Phosphate [cytosol]. Tripeptide (LalaDgluMdap) transport via ABC system (periplasm), encoded by mppA and oppB and oppC and oppD and oppF.
- H2O + L-alanine-D-glutamate-meso-2,6-diaminoheptanedioate → L-alanine-D-glutamate + Meso-2,6-Diaminoheptanedioate in the cytosol. L-alanyl-gamma-D-glutamyl-meso-diaminopimelate hydrolase, encoded by mpaA.
- L-alanine-D-glutamate ⇌ L-alanine-L-glutamate in the cytosol. L-alanyl-gamma-glutamate epimerase (EC 5.1.1.20), encoded by ycjG.
- L-alanine-L-glutamate + H2O → L-Glutamate + L-Alanine in the cytosol. L-alanyl-gamma-L-glutamate peptidase (EC 3.4.13.18), encoded by pepD.
- L-alanine-D-glutamate-meso-2,6-diaminoheptanedioate + ATP + UDP-N-acetylmuramate → H+ + ADP + Phosphate + UDP-N-acetylmuramoyl-L-alanyl-D-gamma-glutamyl-meso-2,6-diaminopimelate in the cytosol. UDP-N-acetylmuramate:L-alanyl-gamma-D-glutamyl-meso-diaminopimelate ligase, encoded by mpl.
- H+ [periplasm] + N-Acetyl-D-glucosamine(anhydrous)N-Acetylmuramic acid [periplasm] → H+ [cytosol] + N-Acetyl-D-glucosamine(anhydrous)N-Acetylmuramic acid [cytosol]. GlcNAc-anhMurNAc transport in via proton symport (periplasm), encoded by ampG.
- H2O + N-Acetyl-D-glucosamine(anhydrous)N-Acetylmuramic acid → 1,6-anhydrous-N-Acetylmuramate + N-Acetyl-D-glucosamine in the cytosol. N-Acetyl-D-glucosamine(anhydrous)N-Acetylmuramyl beta -1,4-N-acetylglucosaminidase, encoded by nagZ.
- N-Acetyl-D-glucosamine + ATP → N-Acetyl-D-glucosamine 6-phosphate + H+ + ADP in the cytosol. N-acetylglucosamine kinase (EC 2.7.1.59), encoded by nagK.
- H2O + ATP + 1,6-anhydrous-N-Acetylmuramate → H+ + ADP + N-acetylmuramate 6-phosphate in the cytosol. 1,6-anhydrous-N-Acetylmuramate kinase, encoded by anmK.
- N-Acetyl-D-glucosamine(anhydrous)N-Acetylmuramyl-tripeptide [periplasm] + H+ [periplasm] → H+ [cytosol] + N-Acetyl-D-glucosamine(anhydrous)N-Acetylmuramyl-tripeptide [cytosol]. GlcNAc-anhMurNAc tripeptide transport in via proton symport (periplasm), encoded by ampG.
- H2O + N-Acetyl-D-glucosamine(anhydrous)N-Acetylmuramyl-tripeptide → L-alanine-D-glutamate-meso-2,6-diaminoheptanedioate + N-Acetyl-D-glucosamine(anhydrous)N-Acetylmuramic acid in the cytosol. N-Acetyl-D-glucosamine(anhydrous)N-Acetylmuramyl-tripeptide amidase, encoded by ampD.
- H2O + N-Acetyl-D-glucosamine(anhydrous)N-Acetylmuramyl-tripeptide → N-Acetyl-D-glucosamine + 1,6-anhydrous-N-Acetylmuramyl-tripeptide in the cytosol. N-Acetyl-D-glucosamine(anhydrous)N-Acetylmuramyl-tripeptide beta -1,4-N-acetylglucosaminidase, encoded by nagZ.
- H2O + 1,6-anhydrous-N-Acetylmuramyl-tripeptide → 1,6-anhydrous-N-Acetylmuramate + L-alanine-D-glutamate-meso-2,6-diaminoheptanedioate in the cytosol. Anhydrous-N-Acetylmuramyl-tripeptide amidase, encoded by ampD.
- H2O + N-Acetyl-D-glucosamine(anhydrous)N-Acetylmuramyl-tetrapeptide → N-Acetyl-D-glucosamine(anhydrous)N-Acetylmuramic acid + L-alanine-D-glutamate-meso-2,6-diaminoheptanedioate-D-alanine in the periplasm. N-Acetyl-D-glucosamine(anhydrous)N-Acetylmuramyl-tetrapeptide amidase (periplasm), encoded by amiA or amiC or amiB.
- H2O + L-alanine-D-glutamate-meso-2,6-diaminoheptanedioate-D-alanine → D-Alanine + L-alanine-D-glutamate-meso-2,6-diaminoheptanedioate in the periplasm. Tetrapeptide L,D-carboxypeptidase (periplasm), no gene assigned.
- ATP [cytosol] + H2O [cytosol] + L-alanine-D-glutamate-meso-2,6-diaminoheptanedioate-D-alanine [periplasm] → L-alanine-D-glutamate-meso-2,6-diaminoheptanedioate-D-alanine [cytosol] + H+ [cytosol] + ADP [cytosol] + Phosphate [cytosol]. Tetrapeptide (LalaDgluMdapDala) transport via ABC system (periplasm), encoded by oppA and oppB and oppC and oppD and oppF.
- L-alanine-D-glutamate-meso-2,6-diaminoheptanedioate-D-alanine + H2O → D-Alanine + L-alanine-D-glutamate-meso-2,6-diaminoheptanedioate in the cytosol. Tetrapeptide L,D-carboxypeptidase, encoded by ldcA.
- L-alanine-D-glutamate-meso-2,6-diaminoheptanedioate-D-alanine + ATP + UDP-N-acetylmuramate → UDP-N-acetylmuramoyl-L-alanyl-D-gamma-glutamyl-meso-2,6-diaminopimelate-D-alanine + H+ + ADP + Phosphate in the cytosol. UDP-N-acetylmuramate:L-alanyl-gamma-D-glutamyl-meso-diaminopimelate-D-alanine ligase, encoded by mpl.
- UDP-N-acetylmuramoyl-L-alanyl-D-gamma-glutamyl-meso-2,6-diaminopimelate-D-alanine + H2O → D-Alanine + UDP-N-acetylmuramoyl-L-alanyl-D-gamma-glutamyl-meso-2,6-diaminopimelate in the cytosol. UDP-N-acetylmuramoyl-L-alanyl-D-gamma-glutamyl-meso-2,6-diaminopimelate-D-alanine L,D-carboxypeptidase, encoded by ldcA.
- H2O + N-Acetyl-D-glucosamine(anhydrous)N-Acetylmuramyl-tetrapeptide → N-Acetyl-D-glucosamine(anhydrous)N-Acetylmuramyl-tripeptide + D-Alanine in the periplasm. N-Acetyl-D-glucosamine(anhydrous)N-Acetylmuramyl-tetrapeptide L,D-carboxypeptidase (periplasmic), no gene assigned.
- H+ [periplasm] + N-Acetyl-D-glucosamine(anhydrous)N-Acetylmuramyl-tetrapeptide [periplasm] → N-Acetyl-D-glucosamine(anhydrous)N-Acetylmuramyl-tetrapeptide [cytosol] + H+ [cytosol]. GlcNAc-anhMurNAc tetrapeptide transport in via proton symport (periplasm), encoded by ampG.
- N-Acetyl-D-glucosamine(anhydrous)N-Acetylmuramyl-tetrapeptide + H2O → L-alanine-D-glutamate-meso-2,6-diaminoheptanedioate-D-alanine + N-Acetyl-D-glucosamine(anhydrous)N-Acetylmuramic acid in the cytosol. N-Acetyl-D-glucosamine(anhydrous)N-Acetylmuramyl-tetrapeptide amidase, encoded by ampD.
- H2O + N-Acetyl-D-glucosamine(anhydrous)N-Acetylmuramyl-tetrapeptide → D-Alanine + N-Acetyl-D-glucosamine(anhydrous)N-Acetylmuramyl-tripeptide in the cytosol. N-Acetyl-D-glucosamine(anhydrous)N-Acetylmuramyl-tetrapeptide L,D-carboxypeptidase, encoded by ldcA.
- N-Acetyl-D-glucosamine(anhydrous)N-Acetylmuramyl-tetrapeptide + H2O → N-Acetyl-D-glucosamine + 1,6-anhydrous-N-Acetylmuramyl-tetrapeptide in the cytosol. N-Acetyl-D-glucosamine(anhydrous)N-Acetylmuramyl-tetrapeptide beta -1,4-N-acetylglucosaminidase, encoded by nagZ.
- 1,6-anhydrous-N-Acetylmuramyl-tetrapeptide + H2O → 1,6-anhydrous-N-Acetylmuramate + L-alanine-D-glutamate-meso-2,6-diaminoheptanedioate-D-alanine in the cytosol. Anhydrous-N-Acetylmuramyl-tetrapeptide amidase, encoded by ampD.
- 1,6-anhydrous-N-Acetylmuramyl-tetrapeptide + H2O → D-Alanine + 1,6-anhydrous-N-Acetylmuramyl-tripeptide in the cytosol. Anhydrous-N-Acetylmuramyl-tetrapeptide L,D-carboxypeptidase, encoded by ldcA.
- H2O + Two disacharide linked murein units, pentapeptide crosslinked tetrapeptide (A2pm->D-ala) (middle of chain) → Two linked disacharide pentapeptide and tetrapeptide murein units (uncrosslinked, middle of chain) in the periplasm. Murein D,D-endopeptidase (murein5px4p) (periplasm), encoded by dacB or mepA or pbpG.
- H2O + Three disacharide linked murein units (tetrapeptide crosslinked tetrapeptide (A2pm->D-ala) & tetrapeptide corsslinked tetrapeptide (A2pm->D-ala)) (middle of chain) → Three disacharide linked murein units (tetrapeptide crosslinked tetrapeptide (A2pm->D-ala), one uncrosslinked tetrapaptide) (middle of chain) in the periplasm. Murein D,D-endopeptidase (murein4px4px4p) (periplasm), encoded by dacB or mepA or pbpG.
- Three disacharide linked murein units (tetrapeptide crosslinked tetrapeptide (A2pm->D-ala), one uncrosslinked tetrapaptide) (middle of chain) → Two disacharide linked murein units, tetrapeptide corsslinked tetrapeptide (A2pm->D-ala) (middle of chain) + N-Acetyl-D-glucosamine(anhydrous)N-Acetylmuramyl-tetrapeptide in the periplasm. Murein lytic transglycosylase (murein4px4p4p) (periplasm), encoded by mltB or emtA or mltC or mltF or slt or mltA.
- Two disacharide linked murein units, tetrapeptide corsslinked tetrapeptide (A2pm->D-ala) (middle of chain) + H2O → Two linked disacharide tetrapeptide murein units (uncrosslinked, middle of chain) in the periplasm. Murein D,D-endopeptidase (murein4px4p) (periplasm), encoded by dacB or mepA or pbpG.
- Two linked disacharide tetrapeptide murein units (uncrosslinked, middle of chain) → 2 N-Acetyl-D-glucosamine(anhydrous)N-Acetylmuramyl-tetrapeptide in the periplasm. Murein lytic transglycosylase (murein4p4p) (periplasm), encoded by mltF or mltC or slt or mltA or mltB or emtA.
- H2O + Two disacharide linked murein units, tripeptide crosslinked tripeptide (A2pm->A2pm) (middle of chain) → Two linked disacharide tripeptide murein units (uncrosslinked, middle of chain) in the periplasm. Murein L,D-endopeptidase (murein3px3p) (periplasm), no gene assigned.
- Two linked disacharide tripeptide murein units (uncrosslinked, middle of chain) → 2 N-Acetyl-D-glucosamine(anhydrous)N-Acetylmuramyl-tripeptide in the periplasm. Murein lytic transglycosylase (murein3p3p) (periplasm), encoded by emtA or mltC or mltF or slt or mltA or mltB.
- H2O + Two disacharide linked murein units, pentapeptide corsslinked tripeptide (A2pm->A2pm) (middle of chain) → Two linked disacharide pentapeptide and tripeptide murein units (uncrosslinked, middle of chain) in the periplasm. Murein L,D-endopeptidase (murein5px3p) (periplasm), no gene assigned.

Subsystem: Murein Recycling